A KEGG organism pathway
Organism: Microbacterium elymi (Prokaryotes > Bacteria > Actinomycetota > Microbacterium)
Projected from a reference pathway through KEGG orthologs, so not all of it need apply to this organism.
Only part of this genome's gene assignments is listed here.

## Reactions
Acetoacetyl-[acp] => (3R)-3-Hydroxybutanoyl-[acyl-carrier protein]. (3R)-3-Hydroxybutanoyl-[acyl-carrier protein] + NADP+ <=> Acetoacetyl-[acp] + NADPH + H+ (R04533, EC 1.1.1.100). Catalysed by 3-oxoacyl-[acyl-carrier protein] reductase: L2X98_24155, L2X98_29810, fabG (L2X98_34125).
3-Oxohexanoyl-[acp] => (3R)-3-Hydroxyhexanoyl-[acyl-carrier protein]. (3R)-3-Hydroxyhexanoyl-[acyl-carrier protein] + NADP+ <=> 3-Oxohexanoyl-[acp] + NADPH + H+ (R04953, EC 1.1.1.100). Catalysed by 3-oxoacyl-[acyl-carrier protein] reductase: L2X98_24155, L2X98_29810, fabG.
3-Oxooctanoyl-[acp] => (3R)-3-Hydroxyoctanoyl-[acyl-carrier protein]. (3R)-3-Hydroxyoctanoyl-[acyl-carrier protein] + NADP+ <=> 3-Oxooctanoyl-[acp] + NADPH + H+ (R04536, EC 1.1.1.100). Catalysed by 3-oxoacyl-[acyl-carrier protein] reductase: L2X98_24155, L2X98_29810, fabG.
3-Oxodecanoyl-[acp] => (3R)-3-Hydroxydecanoyl-[acyl-carrier protein]. (3R)-3-Hydroxydecanoyl-[acyl-carrier protein] + NADP+ <=> 3-Oxodecanoyl-[acp] + NADPH (R04534, EC 1.1.1.100). Catalysed by 3-oxoacyl-[acyl-carrier protein] reductase: L2X98_24155, L2X98_29810, fabG.
3-Oxododecanoyl-[acp] => (3R)-3-Hydroxydodecanoyl-[acyl-carrier protein]. (3R)-3-Hydroxydodecanoyl-[acyl-carrier protein] + NADP+ <=> 3-Oxododecanoyl-[acp] + NADPH + H+ (R04964, EC 1.1.1.100). Catalysed by 3-oxoacyl-[acyl-carrier protein] reductase: L2X98_24155, L2X98_29810, fabG.
3-Oxotetradecanoyl-[acp] => (3R)-3-Hydroxytetradecanoyl-[acyl-carrier protein]. (3R)-3-Hydroxytetradecanoyl-[acyl-carrier protein] + NADP+ <=> 3-Oxotetradecanoyl-[acp] + NADPH + H+ (R04566, EC 1.1.1.100). Catalysed by 3-oxoacyl-[acyl-carrier protein] reductase: L2X98_24155, L2X98_29810, fabG.
3-Oxohexadecanoyl-[acp] => (3R)-3-Hydroxypalmitoyl-[acyl-carrier protein]. (3R)-3-Hydroxypalmitoyl-[acyl-carrier protein] + NADP+ <=> 3-Oxohexadecanoyl-[acp] + NADPH + H+ (R04543, EC 1.1.1.100). Catalysed by 3-oxoacyl-[acyl-carrier protein] reductase: L2X98_24155, L2X98_29810, fabG.
trans-Hexadec-2-enoyl-CoA <=> (S)-3-Hydroxyhexadecanoyl-CoA. (S)-3-Hydroxyhexadecanoyl-CoA <=> trans-Hexadec-2-enoyl-CoA + H2O (R04738, EC 4.2.1.17). Catalysed by enoyl-CoA hydratase: L2X98_02400.
3-Oxopalmitoyl-CoA <=> Tetradecanoyl-CoA + Acetyl-CoA. Tetradecanoyl-CoA + Acetyl-CoA <=> CoA + 3-Oxopalmitoyl-CoA (R03991, EC 2.3.1.16). Catalysed by acetyl-CoA acyltransferase: L2X98_14785, L2X98_28985.
trans-Tetradec-2-enoyl-CoA <=> (S)-3-Hydroxytetradecanoyl-CoA. (S)-3-Hydroxytetradecanoyl-CoA <=> trans-Tetradec-2-enoyl-CoA + H2O (R04740, EC 4.2.1.17). Catalysed by enoyl-CoA hydratase: L2X98_02400.
3-Oxotetradecanoyl-CoA <=> Lauroyl-CoA + Acetyl-CoA. Lauroyl-CoA + Acetyl-CoA <=> CoA + 3-Oxotetradecanoyl-CoA (R03858, EC 2.3.1.16). Catalysed by acetyl-CoA acyltransferase: L2X98_14785, L2X98_28985.
2-trans-Dodecenoyl-CoA <=> (S)-3-Hydroxydodecanoyl-CoA. (S)-3-Hydroxydodecanoyl-CoA <=> 2-trans-Dodecenoyl-CoA + H2O (R04170, EC 4.2.1.17). Catalysed by enoyl-CoA hydratase: L2X98_02400.
3-Oxododecanoyl-CoA <=> Decanoyl-CoA + Acetyl-CoA. Decanoyl-CoA + Acetyl-CoA <=> CoA + 3-Oxododecanoyl-CoA (R04742, EC 2.3.1.16). Catalysed by acetyl-CoA acyltransferase: L2X98_14785, L2X98_28985.
trans-Dec-2-enoyl-CoA <=> (S)-Hydroxydecanoyl-CoA. (S)-Hydroxydecanoyl-CoA <=> trans-Dec-2-enoyl-CoA + H2O (R04744, EC 4.2.1.17). Catalysed by enoyl-CoA hydratase: L2X98_02400.
3-Oxodecanoyl-CoA <=> Octanoyl-CoA + Acetyl-CoA. Octanoyl-CoA + Acetyl-CoA <=> CoA + 3-Oxodecanoyl-CoA (R03778, EC 2.3.1.16). Catalysed by acetyl-CoA acyltransferase: L2X98_14785, L2X98_28985.
trans-Oct-2-enoyl-CoA <=> (S)-3-Hydroxyoctanoyl-CoA. (S)-3-Hydroxyoctanoyl-CoA <=> trans-Oct-2-enoyl-CoA + H2O (R04746, EC 4.2.1.17). Catalysed by enoyl-CoA hydratase: L2X98_02400.
3-Oxooctanoyl-CoA <=> Hexanoyl-CoA + Acetyl-CoA. Hexanoyl-CoA + Acetyl-CoA <=> CoA + 3-Oxooctanoyl-CoA (R04747, EC 2.3.1.16). Catalysed by acetyl-CoA acyltransferase: L2X98_14785, L2X98_28985.
trans-Hex-2-enoyl-CoA <=> (S)-Hydroxyhexanoyl-CoA. (S)-Hydroxyhexanoyl-CoA <=> trans-Hex-2-enoyl-CoA + H2O (R04749, EC 4.2.1.17). Catalysed by enoyl-CoA hydratase: L2X98_02400.
3-Oxohexanoyl-CoA <=> Butanoyl-CoA + Acetyl-CoA. Acetyl-CoA + Butanoyl-CoA <=> CoA + 3-Oxohexanoyl-CoA (R01177, EC 2.3.1.16, 2.3.1.9). Catalysed by acetyl-CoA C-acetyltransferase: L2X98_18980; acetyl-CoA acyltransferase: L2X98_14785, L2X98_28985.
Crotonoyl-CoA <=> (S)-3-Hydroxybutanoyl-CoA. (S)-3-Hydroxybutanoyl-CoA <=> Crotonoyl-CoA + H2O (R03026, EC 4.2.1.17). Catalysed by enoyl-CoA hydratase: L2X98_02400.
Acetoacetyl-CoA <=> Acetyl-CoA. 2 Acetyl-CoA <=> CoA + Acetoacetyl-CoA (R00238, EC 2.3.1.16, 2.3.1.9). Catalysed by acetyl-CoA C-acetyltransferase: L2X98_18980; acetyl-CoA acyltransferase: L2X98_14785, L2X98_28985.
Malonyl-CoA => Malonyl-[acyl-carrier protein]. Malonyl-CoA + Acyl-carrier protein <=> CoA + Malonyl-[acyl-carrier protein] (R01626, EC 2.3.1.39). Catalysed by [acyl-carrier-protein] S-malonyltransferase: L2X98_13760.
Hexadecanoic acid => Palmitoyl-CoA. ATP + Hexadecanoic acid + CoA <=> AMP + Palmitoyl-CoA + Diphosphate (R01280, EC 6.2.1.3). Catalysed by long-chain-fatty-acid---CoA ligase: L2X98_13525, L2X98_30300, L2X98_33750.
3-Oxostearoyl-[acp] => (3R)-3-Hydroxyoctadecanoyl-[acyl-carrier protein]. 3-Oxostearoyl-[acp] + NADPH + H+ <=> (3R)-3-Hydroxyoctadecanoyl-[acyl-carrier protein] + NADP+ (R07763, EC 1.1.1.100). Catalysed by 3-oxoacyl-[acyl-carrier protein] reductase: L2X98_24155, L2X98_29810, fabG.

Name of this pathway: Fatty acid metabolism - Microbacterium elymi
KEGG pathway mely01212
Class: Pathway map

## Modules complete in this genome
beta-Oxidation, acyl-CoA synthesis (M00086)

## Related pathways
Citrate cycle (TCA cycle)
